Thiamine metabolism in Holdemanella biformis (metagenomic species pangenome msp_0648)
Subsystem of Gut microbiome atlas model msp_0648, a genome-scale metabolic model of Holdemanella biformis (metagenomic species pangenome msp_0648). It holds 10 reactions.
The model file names no subsystems; reactions are grouped by the subsystem or pathway that their identifiers have in BiGG, VMH, KEGG or MetaCyc, so a group may be only a fragment of its pathway.

reaction | equation | compartment | EC | gene rule | PMID
ATP:4-amino-5-hydroxymethyl-2-methylpyrimidine 5-phosphotransferase | ATP + Toxopyrimidine -> ADP + 4-Amino-5-phosphomethyl-2-methylpyrimidine | cytosol | 2.7.1.49 | - | -
ATP:4-amino-2-methyl-5-phosphomethylpyrimidine phosphotransferase | ATP + 4-Amino-5-phosphomethyl-2-methylpyrimidine <-> ADP + 4-Amino-2-methyl-5-diphosphomethylpyrimidine | cytosol | 2.7.4.7 | - | -
2-Methyl-4-amino-5-hydroxymethylpyrimidine-diphosphate:4-methyl-5- | H+ + 4-Methyl-5--2-phosphoethyl-thiazole + 4-Amino-2-methyl-5-diphosphomethylpyrimidine <-> PPi + Thiamine phosphate | cytosol | 2.5.1.3 | - | -
thiamin phosphatase, extracellular | H2O + Thiamine phosphate -> Phosphate + H+ + Thiamin | cytosol | 3.1.3.-, 3.1.3.2 | - | -
ATP:thiamin pyrophosphotransferase | ATP + Thiamin -> AMP + TPP | cytosol | 2.7.6.2 | - | -
Thiamin diphosphate phosphohydrolase | H2O + TPP -> Phosphate + H+ + Thiamine phosphate | cytosol | 3.6.1.15 | - | -
ATP:thiamin pyrophosphotransferase | ATP + TPP <-> ADP + Thiamin triphosphate | cytosol | 2.7.4.15, 2.7.6.2 | - | -
ATP:4-methyl-5-(2-hydroxyethyl)-thiazole 2-phosphotransferase | ATP + 4-Methyl-5--2-hydroxyethyl-thiazole -> ADP + 4-Methyl-5--2-phosphoethyl-thiazole | cytosol | 2.7.1.50 | - | -
1-Deoxy-D-xylulose-5-phosphate pyruvate-lyase (carboxylating) | Pyruvate + H+ + Glyceraldehyde3-phosphate -> CO2 + 1-deoxy-D-xylulose5-phosphate | cytosol | 2.2.1.7 | - | -
L-cysteine:[ThiI] sulfurtransferase | L-Cysteine + C15811 <-> L-Alanine + C15812 | cytosol | 2.8.1.7 | - | -